One subsystem of Core_model_1_0_0_alpha (Subasree514/Flux_Simulations), a genome-scale metabolic model of an organism or community that the file does not name: 4 reactions.

- Formate [plastid] + Tetrahydrofolate [plastid] + ATP [plastid] => Pi [cytoplasm] + ADP [plastid] + 10-FORMYL-THF [plastid]. FORMATETHFLIG-RXN:Formate--tetrahydrofolate ligase (EC 6.3.4.3), no gene assigned.
- L-Serine + Tetrahydrofolate <=> Glycine + H2O + METHYLENE-THF in the cytoplasm. GLYOHMETRANS-RXN:NIL (EC 2.1.2.1), no gene assigned.
- L-Serine + Tetrahydrofolate <=> METHYLENE-THF + Glycine + H2O in the mitochondrion. GLYOHMETRANS-RXN:NIL (EC 2.1.2.1), no gene assigned.
- Tetrahydrofolate + L-Serine <=> Glycine + H2O + METHYLENE-THF in the plastid. GLYOHMETRANS-RXN:NIL (EC 2.1.2.1), no gene assigned.

Subsystem: folate polyglutamylation